Pathway: O-Antigen nucleotide sugar biosynthesis - Rhizobium sp. N731
KEGG pathway rhx00541
Organism: Rhizobium sp. N731 (Prokaryotes > Bacteria > Alphaproteobacteria > Rhizobium)
Projected from a reference pathway through KEGG orthologs, so not all of it need apply to this organism.
Class: Metabolism > Glycan biosynthesis and metabolism

The O-antigen is a repetitive glycan polymer with a repeat unit of two to six sugar residues, and comprises the outermost and immunogenic domain of the lipopolysaccharide (map00540). Most of the sugar residues are derived from nucleotide sugars and the genes for their biosynthesis seem to be well conserved among Gram-negative bacterial species. They include UDP-sugars synthesized from Glc-1P via UDP-Glc or from GlcNAc-1P via UDP-GlcNAc, GDP-sugars synthesized from Fru-6P via GDP-Man, and dTDP-sugars and CDP-sugars synthesized from Glc-1P via dTDP-Glc and CDP-Glc, respectively. CMP-sugars are also synthesized from UDP-GlcNAc. The O-antigen nucleotide sugar biosynthesis genes often form gene clusters with glycosyltransferase genes and other processing genes such as for translocation and polymerization.

## UDP-QuiNAc biosynthesis, UDP-GlcNAc => UDP-QuiNAc (module M01009, complete in this genome)
Step 1: UDP-N-acetyl-alpha-D-glucosamine => UDP-2-acetamido-4-dehydro-2,6-dideoxyglucose. UDP-N-acetyl-alpha-D-glucosamine <=> UDP-2-acetamido-4-dehydro-2,6-dideoxyglucose + H2O (R10266, EC 4.2.1.135). Catalysed by UDP-N-acetylglucosamine 4,6-dehydratase: lpsB2 (AMK02_PA00002).
Step 2: UDP-2-acetamido-4-dehydro-2,6-dideoxyglucose => UDP-2-acetamido-2,6-dideoxy-alpha-D-glucose. UDP-2-acetamido-4-dehydro-2,6-dideoxyglucose + NADPH + H+ <=> UDP-2-acetamido-2,6-dideoxy-alpha-D-glucose + NADP+ (R12556, EC 1.1.1.426). Catalysed by UDP-N-acetyl-alpha-D-quinovosamine dehydrogenase: AMK02_CH02941. Alternatively: UDP-2-acetamido-4-dehydro-2,6-dideoxyglucose + NADH + H+ <=> UDP-2-acetamido-2,6-dideoxy-alpha-D-glucose + NAD+ (R12760, EC 1.1.1.426). Catalysed by UDP-N-acetyl-alpha-D-quinovosamine dehydrogenase: AMK02_CH02941.

## GDP-L-Fuc biosynthesis, GDP-Man => GDP-L-Fuc (module M01016, complete in this genome)
Step 1: GDP-mannose => GDP-4-dehydro-6-deoxy-D-mannose. GDP-mannose <=> GDP-4-dehydro-6-deoxy-D-mannose + H2O (R00888, EC 4.2.1.47). Catalysed by GDPmannose 4,6-dehydratase: noeL-1 (AMK02_CH00809), noeL-2 (AMK02_CH01395).
Step 2: GDP-4-dehydro-6-deoxy-D-mannose => GDP-L-fucose. GDP-L-fucose + NADP+ <=> GDP-4-dehydro-6-deoxy-D-mannose + NADPH + H+ (R05692, EC 1.1.1.271). Catalysed by GDP-L-fucose synthase: AMK02_CH00810.

## CMP-KDO biosynthesis, ribulose-5P => CMP-KDO (module M00063, partly present)
Step 1: D-Ribulose 5-phosphate <=> D-Arabinose 5-phosphate. D-Arabinose 5-phosphate <=> D-Ribulose 5-phosphate (R01530, EC 5.3.1.13). Catalysed by arabinose-5-phosphate isomerase: kdsD (AMK02_CH03672).
Step 2: D-Arabinose 5-phosphate => 3-Deoxy-D-manno-octulosonate 8-phosphate. 3-Deoxy-D-manno-octulosonate 8-phosphate + Orthophosphate <=> Phosphoenolpyruvate + D-Arabinose 5-phosphate + H2O (R03254, EC 2.5.1.55). Catalysed by 2-dehydro-3-deoxyphosphooctonate aldolase (KDO 8-P synthase): kdsA (AMK02_CH02001).
Step 3: 3-Deoxy-D-manno-octulosonate 8-phosphate => 3-Deoxy-D-manno-octulosonate. Reaction R03350. No gene is listed for this step.
Step 4: 3-Deoxy-D-manno-octulosonate => CMP-3-deoxy-D-manno-octulosonate. CTP + 3-Deoxy-D-manno-octulosonate <=> Diphosphate + CMP-3-deoxy-D-manno-octulosonate (R03351, EC 2.7.7.38). Catalysed by 3-deoxy-manno-octulosonate cytidylyltransferase (CMP-KDO synthetase): kdsB (AMK02_CH00138).

## dTDP-L-Rha biosynthesis, Glc-1P => dTDP-L-Rha (module M00793, partly present)
Step 1: D-Glucose 1-phosphate => dTDP-glucose. dTTP + D-Glucose 1-phosphate <=> Diphosphate + dTDP-glucose (R02328, EC 2.7.7.24). Catalysed by glucose-1-phosphate thymidylyltransferase: rmlA (AMK02_CH00788).
Step 2: dTDP-glucose => dTDP-4-oxo-6-deoxy-D-glucose. dTDP-glucose <=> dTDP-4-oxo-6-deoxy-D-glucose + H2O (R06513, EC 4.2.1.46). Catalysed by dTDP-glucose 4,6-dehydratase: rfbB (AMK02_CH00808).
Step 3: dTDP-4-oxo-6-deoxy-D-glucose <=> dTDP-4-dehydro-beta-L-rhamnose (R06514, EC 5.1.3.13). Catalysed by dTDP-4-dehydrorhamnose 3,5-epimerase: rfbC (AMK02_CH00237).
Step 4: dTDP-4-dehydro-beta-L-rhamnose => dTDP-L-rhamnose. Reaction R02777. No gene is listed for this step.

## CDP-Tyv biosynthesis, Glc-1P => CDP-Par => CDP-Tyv (module M01029, partly present)
Step 1: D-Glucose 1-phosphate <=> CDP-glucose. CTP + D-Glucose 1-phosphate <=> Diphosphate + CDP-glucose (R00956, EC 2.7.7.33). Catalysed by glucose-1-phosphate cytidylyltransferase: rfbF (AMK02_CH00240).
Step 2: CDP-glucose => CDP-4-dehydro-6-deoxy-D-glucose. CDP-glucose <=> CDP-4-dehydro-6-deoxy-D-glucose + H2O (R02426, EC 4.2.1.45). Catalysed by CDP-glucose 4,6-dehydratase: rfbG (AMK02_CH00239).
Step 3: CDP-4-dehydro-6-deoxy-D-glucose => CDP-4-dehydro-3,6-dideoxy-D-glucose. Reaction R03391 or R03392. No gene is listed for this step.
Step 4: CDP-4-dehydro-3,6-dideoxy-D-glucose => CDP-3,6-dideoxy-D-glucose. Reaction R04265. No gene is listed for this step.
Step 5: CDP-3,6-dideoxy-D-glucose <=> CDP-3,6-dideoxy-D-mannose (R04266, EC 5.1.3.10). Catalysed by CDP-paratose 2-epimerase: AMK02_PA00054.

## GDP-DDmanHep biosynthesis, sedoheptulose-7P => GDP-DDmanHep (module M01028, partly present)
Step 1: Sedoheptulose 7-phosphate <=> D-glycero-alpha-D-manno-Heptose 7-phosphate (R09769, EC 5.3.1.28). Catalysed by D-sedoheptulose 7-phosphate isomerase: gmhA (AMK02_PB00044).
Step 2: D-glycero-alpha-D-manno-Heptose 7-phosphate => D-glycero-alpha-D-manno-Heptose 1,7-bisphosphate. D-glycero-alpha-D-manno-Heptose 7-phosphate + ATP <=> D-glycero-alpha-D-manno-Heptose 1,7-bisphosphate + ADP (R09770, EC 2.7.1.168). Catalysed by D-glycero-alpha-D-manno-heptose-7-phosphate kinase: AMK02_PB00038.
Step 3: D-glycero-alpha-D-manno-Heptose 1,7-bisphosphate => D-glycero-alpha-D-manno-Heptose 1-phosphate. Reaction R09771. No gene is listed for this step.
Step 4: D-glycero-alpha-D-manno-Heptose 1-phosphate => GDP-D-glycero-alpha-D-manno-heptose. Reaction R09772. No gene is listed for this step.

## Further reactions
UDP-glucose => UDP-glucuronate. UDP-glucose + H2O + 2 NAD+ <=> UDP-glucuronate + 2 NADH + 2 H+ (R00286, EC 1.1.1.22). Catalysed by UDPglucose 6-dehydrogenase: rkpK (AMK02_CH03329).
Sedoheptulose 7-phosphate <=> D-glycero-beta-D-manno-Heptose 7-phosphate (R05645, EC 5.3.1.28). Catalysed by D-sedoheptulose 7-phosphate isomerase: gmhA.
UDP-N-acetyl-alpha-D-glucosamine => UDP-N-acetyl-2-amino-2-deoxy-D-glucuronate. UDP-N-acetyl-alpha-D-glucosamine + 2 NAD+ + H2O <=> UDP-N-acetyl-2-amino-2-deoxy-D-glucuronate + 2 NADH + 2 H+ (R00421, EC 1.1.1.136). Catalysed by UDP-N-acetyl-D-glucosamine dehydrogenase: AMK02_PE00046.
dTDP-4-oxo-6-deoxy-D-glucose => dTDP-4-amino-4,6-dideoxy-D-galactose. dTDP-4-amino-4,6-dideoxy-D-galactose + 2-Oxoglutarate <=> dTDP-4-oxo-6-deoxy-D-glucose + L-Glutamate (R04438, EC 2.6.1.59). Catalysed by dTDP-4-amino-4,6-dideoxygalactose transaminase: AMK02_PB00101.
D-Mannose 1-phosphate <=> GDP-mannose. GTP + D-Mannose 1-phosphate <=> Diphosphate + GDP-mannose (R00885, EC 2.7.7.13). Catalysed by mannose-1-phosphate guanylyltransferase: noeJ (AMK02_CH03335); mannose-1-phosphate guanylyltransferase / phosphomannomutase: AMK02_PB00039.
D-Glucose 1-phosphate <=> UDP-glucose. UTP + D-Glucose 1-phosphate <=> Diphosphate + UDP-glucose (R00289, EC 2.7.7.9). Catalysed by UTP--glucose-1-phosphate uridylyltransferase: exoN (AMK02_CH03674).
N-Acetyl-alpha-D-glucosamine 1-phosphate => UDP-N-acetyl-alpha-D-glucosamine. UTP + N-Acetyl-alpha-D-glucosamine 1-phosphate <=> Diphosphate + UDP-N-acetyl-alpha-D-glucosamine (R00416, EC 2.7.7.23). Catalysed by bifunctional UDP-N-acetylglucosamine pyrophosphorylase / glucosamine-1-phosphate N-acetyltransferase: glmU (AMK02_CH02152).

## Compounds on the reference map, across all species
UDP-glucose; UDP-N-acetyl-alpha-D-glucosamine; UDP-alpha-D-galactose; D-Fructose 6-phosphate; GDP-mannose; D-Glucose 1-phosphate; CMP-N-acetylneuraminate; UDP-glucuronate; UDP-N-acetyl-D-galactosamine; N-Acetylneuraminate; D-Mannose 6-phosphate; GDP-L-fucose; CDP-glucose; UDP-D-galacturonate; D-Mannose 1-phosphate; N-Acetyl-D-mannosamine; dTDP-4-dehydro-beta-L-rhamnose; dTDP-glucose; UDP-N-acetyl-D-mannosamine; CDP-4-dehydro-6-deoxy-D-glucose; GDP-4-dehydro-6-deoxy-D-mannose; CDP-abequose; UDP-L-iduronate; GDP-6-deoxy-D-talose; GDP-6-deoxy-D-mannose; dTDP-6-deoxy-beta-L-talose; dTDP-L-rhamnose; CDP-3,6-dideoxy-D-glucose; CDP-3,6-dideoxy-D-mannose; UDP-alpha-D-galactofuranose; dTDP-4-amino-4,6-dideoxy-D-glucose; CDP-4-dehydro-3,6-dideoxy-D-glucose; dTDP-4-amino-4,6-dideoxy-D-galactose; N-Acetyl-alpha-D-glucosamine 1-phosphate; UDP-N-acetyl-2-amino-2-deoxy-D-glucuronate; UDP-2-acetamido-4-dehydro-2,6-dideoxyglucose; UDP-2-acetamido-4-amino-2,4,6-trideoxy-alpha-D-glucose; dTDP-4-acetamido-4,6-dideoxy-D-glucose; UDP-N-acetyl-D-mannosaminouronate; dTDP-D-fucose; dTDP-4-oxo-6-deoxy-D-glucose; dTDP-3-oxo-6-deoxy-D-glucose; dTDP-3-amino-3,6-dideoxy-D-glucose; UDP-N-acetyl-D-galactosaminuronic acid; CDP-4-dehydro-3,6-dideoxy-D-glucose epimer; CDP-ascarylose; UDP-2,3-diacetamido-2,3-dideoxy-alpha-D-glucuronate; UDP-2,3-diacetamido-2,3-dideoxy-alpha-D-mannuronate; UDP-2-acetamido-2,6-dideoxy-beta-L-arabino-hexos-4-ulose; dTDP-3-amino-3,6-dideoxy-alpha-D-galactopyranose; dTDP-3-dehydro-6-deoxy-alpha-D-galactopyranose; UDP-4-amino-4,6-dideoxy-N-acetyl-beta-L-altrosamine; UDP-2,4-bis(acetamido)-2,4,6-trideoxy-beta-L-altropyranose; 2,4-Bis(acetamido)-2,4,6-trideoxy-beta-L-altropyranose; Pseudaminic acid; CMP-pseudaminic acid; dTDP-3-acetamido-3,6-dideoxy-alpha-D-galactopyranose; UDP-2-acetamido-3-amino-2,3-dideoxy-alpha-D-glucuronate; UDP-2-acetamido-2-deoxy-alpha-D-ribo-hex-3-uluronate; dTDP-4-acetamido-4,6-dideoxy-alpha-D-galactose; GDP-4-dehydro-3,6-dideoxy-alpha-D-mannose; GDP-beta-L-colitose; GDP-4-amino-4,6-dideoxy-alpha-D-mannose; GDP-4-acetamido-4,6-dideoxy-alpha-D-mannose; dTDP-alpha-D-fucofuranose; UDP-2-acetamido-2,6-dideoxy-beta-L-talose; UDP-2-acetamido-2,6-dideoxy-beta-L-lyxo-4-hexulose; UDP-N-acetyl-beta-L-fucosamine; UDP-2-acetamido-2-deoxy-alpha-D-galacturonamide; UDP-2,3-dideoxy-2-acetamido-3-acetamidino-alpha-D-mannuronic acid; UDP-2-acetamido-4-(D-alanylamino)-2,4,6-trideoxy-alpha-D-glucopyranose; UDP-2-acetamido-4-(D-alanylamino)-2,4,6-trideoxy-alpha-D-mannopyranose; 2-Acetamido-4-(D-alanylamino)-2,4,6-trideoxy-D-mannopyranose; 5-N-Acetyl-7-N-(D-alanyl)-legionaminic acid; CMP-5-N-acetyl-7-N-(D-alanyl)-legionaminic acid; UDP-2,4-diacetamido-2,4,6-trideoxy-beta-L-idose; UDP-2,4-diacetamido-2,4,6-trideoxy-beta-L-gulose; 2,4-Diacetamido-2,4,6-trideoxy-beta-L-gulose; 5,7-Diacetamido-3,5,7,9-tetradeoxy-L-glycero-D-galacto-non-2-ulosonic acid; CMP-5,7-diacetamido-3,5,7,9-tetradeoxy-L-glycero-D-galacto-non-2-ulosonic acid; dTDP-3-acetamido-3,6-dideoxy-alpha-D-glucose; UDP-2-acetamido-2,6-dideoxy-beta-L-mannose; UDP-2-acetamido-2,6-dideoxy-beta-L-glucose; UDP-2-acetamido-2,6-dideoxy-alpha-D-galactose; UDP-2-acetamido-2,6-dideoxy-alpha-D-glucose; UDP-2,6-dideoxy-2-acetamidino-beta-L-galactose; UDP-4-amino-4,6-dideoxy-N-acetyl-beta-L-idosamine; GDP-N-formyl-alpha-D-perosamine; UDP-2-acetamido-4-amino-2,4,6-trideoxy-D-galactose; UDP-2-acetamido-2-deoxy-L-altruronic acid

## Modules complete in this genome
GDP-L-Fuc biosynthesis, GDP-Man => GDP-L-Fuc (M01016)
UDP-QuiNAc biosynthesis, UDP-GlcNAc => UDP-QuiNAc (M01009)
GDP-D-Rha biosynthesis, GDP-Man => GDP-D-Rha (M01018)

## Related pathways
Amino sugar and nucleotide sugar metabolism
